# Cardiolipin Biosynthesis CL(a-13:0/18:0/i-18:0/i-24:0) (SMP0320039)

Organism: Mus musculus
Category: Metabolite Pathway / Metabolic

## Summary
Cardiolipin (CL) is an important component of the inner mitochondrial membrane where it constitutes about 20% of the total lipid composition. It is essential for the optimal function of numerous enzymes that are involved in mitochondrial energy metabolism (Wikipedia). Cardiolipin biosynthesis occurs mainly in the mitochondria, but there also exists an alternative synthesis route for CDP-diacylglycerol that takes place in the endoplasmic reticulum. This second route may supplement this pathway. All membrane-localized enzymes are coloured dark green in the image. First, dihydroxyacetone phosphate (or glycerone phosphate) from glycolysis is used by the cytosolic enzyme glycerol-3-phosphate dehydrogenase [NAD(+)] to synthesize sn-glycerol 3-phosphate. Second, the mitochondrial outer membrane enzyme glycerol-3-phosphate acyltransferase esterifies an acyl-group to the sn-1 position of sn-glycerol 3-phosphate to form 1-acyl-sn-glycerol 3-phosphate (lysophosphatidic acid or LPA). Third, the enzyme 1-acyl-sn-glycerol-3-phosphate acyltransferase converts LPA into phosphatidic acid (PA or 1,2-diacyl-sn-glycerol 3-phosphate) by esterifying an acyl-group to the sn-2 position of the glycerol backbone. PA is then transferred to the inner mitochondrial membrane to continue cardiolipin synthesis. Fourth, magnesium-dependent phosphatidate cytidylyltransferase catalyzes the conversion of PA into CDP-diacylglycerol. Fifth, CDP-diacylglycerol--glycerol-3-phosphate 3-phosphatidyltransferase synthesizes phosphatidylglycerophosphate (PGP). Sixth, phosphatidylglycerophosphatase and protein-tyrosine phosphatase dephosphorylates PGP to form phosphatidylglycerol (PG). Last, cardiolipin synthase catalyzes the synthesis of cardiolipin by transferring a phosphatidyl group from a second CDP-diacylglycerol to PG. It requires a divalent metal cation cofactor.

## References
PMID 3027100, PMID 3755721, PMID 3015943, PMID 1721057, PMID 16682971, PMID 16141072